# Biosynthesis of secondary metabolites - Plecotus auritus (brown big-eared bat) (part 2 of 2)
KEGG pathway pots01110
Organism: Plecotus auritus (brown big-eared bat)
Projected from a reference pathway through KEGG orthologs, so not all of it need apply to this organism.
Only part of this genome's gene assignments is listed here.

[Further reactions]
  Phosphatidylethanolamine <=> 1,2-Diacyl-sn-glycerol. Phosphatidylethanolamine + H2O <=> 1,2-Diacyl-sn-glycerol + Ethanolamine phosphate (R02052, EC 3.1.4.62). Catalysed by sphingomyelin synthase / ceramide phosphoethanolamine synthase / phosphatidylethanolamine phospholipase C: SGMS1 (308234474), SGMS2 (308234697); ceramide phosphoethanolamine synthase / phosphatidylethanolamine phospholipase C: SAMD8 (308234732).
  L-Glutamate 5-semialdehyde <=> L-Glutamyl 5-phosphate. L-Glutamate 5-semialdehyde + Orthophosphate + NADP+ <=> L-Glutamyl 5-phosphate + NADPH + H+ (R03313, EC 1.2.1.41). Catalysed by delta-1-pyrroline-5-carboxylate synthetase: ALDH18A1.
  L-Ornithine <=> Putrescine. L-Ornithine <=> Putrescine + CO2 (R00670, EC 4.1.1.17). Catalysed by ornithine decarboxylase: AC0HY7_012829 (308245996), AC0HY7_017403 (308250570), ODC1 (308256296).
  N-Methylputrescine <=> 1-Methylpyrrolinium. N-Methylputrescine + Oxygen + H+ <=> 1-Methylpyrrolinium + Hydrogen peroxide + Ammonia (R04027, EC 1.4.3.21). Catalysed by primary-amine oxidase: AOC2, AC0HY7_020998, AC0HY7_021058.
  sn-Glycerol 3-phosphate <=> Glycerone phosphate. sn-Glycerol 3-phosphate + NAD+ <=> Glycerone phosphate + NADH + H+ (R00842, EC 1.1.1.8). Catalysed by glycerol-3-phosphate dehydrogenase (NAD+): GPD1 (308245410), GPD1L (308251584).
  3,4-Dihydroxy-5-polyprenylbenzoate <=> 3-Methoxy-4-hydroxy-5-polyprenylbenzoate. 3,4-Dihydroxy-5-polyprenylbenzoate + S-Adenosyl-L-methionine <=> 3-Methoxy-4-hydroxy-5-polyprenylbenzoate + S-Adenosyl-L-homocysteine (R08771, EC 2.1.1.114). Catalysed by polyprenyldihydroxybenzoate methyltransferase / 3-demethylubiquinol 3-O-methyltransferase: COQ3 (308247655).
  3-Methoxy-4-hydroxy-5-polyprenylbenzoate <=> 2-Polyprenyl-6-methoxyphenol. 3-Methoxy-4-hydroxy-5-polyprenylbenzoate <=> 2-Polyprenyl-6-methoxyphenol + CO2 (R08772, EC 4.1.1.130). Catalysed by 4-hydroxy-3-methoxy-5-polyprenylbenzoate decarboxylase: COQ4 (308249404).
  2-Polyprenyl-3-methyl-5-hydroxy-6-methoxy-1,4-benzoquinone <=> Ubiquinone. 2-Polyprenyl-3-methyl-5-hydroxy-6-methoxy-1,4-benzoquinone + S-Adenosyl-L-methionine <=> Ubiquinone + S-Adenosyl-L-homocysteine (R08781, EC 2.1.1.64). Catalysed by polyprenyldihydroxybenzoate methyltransferase / 3-demethylubiquinol 3-O-methyltransferase: COQ3.
  2-Polyprenyl-3-methyl-6-methoxy-1,4-benzoquinone <=> 2-Polyprenyl-3-methyl-5-hydroxy-6-methoxy-1,4-benzoquinone. 2-Polyprenyl-3-methyl-6-methoxy-1,4-benzoquinone + NADH + Oxygen <=> 2-Polyprenyl-3-methyl-5-hydroxy-6-methoxy-1,4-benzoquinone + NAD+ + H2O (R13408, EC 1.14.13.253). Catalysed by 3-demethoxyubiquinone 3-hydroxylase (NADH): COQ7 (308252526).
  D-Fructose 6-phosphate <=> D-Fructose 1,6-bisphosphate. ATP + D-Fructose 6-phosphate <=> ADP + D-Fructose 1,6-bisphosphate (R00756, EC 2.7.1.11). Catalysed by 6-phosphofructokinase 1: PFKL (308240868), PFKM (308243520), PFKP (308257205).
  D-Fructose 1,6-bisphosphate <=> Glycerone phosphate + D-Glyceraldehyde 3-phosphate (R01068, EC 4.1.2.13). Catalysed by fructose-bisphosphate aldolase, class I: ALDOB (308247781), ALDOA (308253124), ALDOC (308254566).
  D-Glyceraldehyde 3-phosphate <=> Glycerone phosphate (R01015, EC 5.3.1.1). Catalysed by triosephosphate isomerase (TIM): TPI1 (308243433).
  D-Glyceraldehyde 3-phosphate <=> 3-Phospho-D-glyceroyl phosphate. D-Glyceraldehyde 3-phosphate + Orthophosphate + NAD+ <=> 3-Phospho-D-glyceroyl phosphate + NADH + H+ (R01061, EC 1.2.1.12). Catalysed by glyceraldehyde 3-phosphate dehydrogenase (phosphorylating): AC0HY7_007712 (308240879), GAPDH (308243412).
  D-Ribose 5-phosphate <=> 5-Phospho-alpha-D-ribose 1-diphosphate. ATP + D-Ribose 5-phosphate <=> AMP + 5-Phospho-alpha-D-ribose 1-diphosphate (R01049, EC 2.7.6.1). Catalysed by ribose-phosphate pyrophosphokinase: PRPS1 (308239653), PRPS2 (308240529), AC0HY7_017816 (308250983), AC0HY7_024272 (308257439).
  D-Ribose 5-phosphate <=> D-Ribulose 5-phosphate (R01056, EC 5.3.1.6). Catalysed by ribose 5-phosphate isomerase A: RPIA (308243075).
  L-2-Aminoadipate <=> 2-Oxoadipate. L-2-Aminoadipate + 2-Oxoglutarate <=> 2-Oxoadipate + L-Glutamate (R01939, EC 2.6.1.39). Catalysed by kynurenine/2-aminoadipate aminotransferase: AADAT (308252025).
  2-Oxoadipate <=> Glutaryl-CoA. 2-Oxoadipate + CoA + NAD+ <=> Glutaryl-CoA + CO2 + NADH + H+ (R01933, EC 1.2.1.-). Catalysed by dihydrolipoyl dehydrogenase: DLD; 2-oxoglutarate dehydrogenase E2 component (dihydrolipoamide succinyltransferase): DLST.
  L-2-Aminoadipate 6-semialdehyde <=> N6-(L-1,3-Dicarboxypropyl)-L-lysine. N6-(L-1,3-Dicarboxypropyl)-L-lysine + NAD+ + H2O <=> L-Glutamate + L-2-Aminoadipate 6-semialdehyde + NADH + H+ (R02313, EC 1.5.1.9). Catalysed by alpha-aminoadipic semialdehyde synthase: AASS (308245637).
  N6-(L-1,3-Dicarboxypropyl)-L-lysine <=> L-Lysine. N6-(L-1,3-Dicarboxypropyl)-L-lysine + NADP+ + H2O <=> L-Lysine + 2-Oxoglutarate + NADPH + H+ (R00716, EC 1.5.1.8). Catalysed by alpha-aminoadipic semialdehyde synthase: AASS.
  Cephalosporin C <=> (7R)-7-(5-Carboxy-5-oxopentanoyl)aminocephalosporinate. Cephalosporin C + H2O + Oxygen <=> (7R)-7-(5-Carboxy-5-oxopentanoyl)aminocephalosporinate + Ammonia + Hydrogen peroxide (R07400, EC 1.4.3.3). Catalysed by D-amino-acid oxidase: DAO (308238603).
  L-Arginine <=> L-Citrulline. 2 L-Arginine + 4 Oxygen + 3 NADPH + 3 H+ <=> 2 Nitric oxide + 2 L-Citrulline + 3 NADP+ + 4 H2O (R00557, EC 1.14.13.39). Catalysed by nitric-oxide synthase, brain: NOS1 (308238033); nitric-oxide synthase, inducible: NOS2 (308253327).
  Propanoyl-CoA <=> (S)-Methylmalonyl-CoA. ATP + Propanoyl-CoA + HCO3- <=> ADP + Orthophosphate + (S)-Methylmalonyl-CoA (R01859, EC 6.4.1.3). Catalysed by propionyl-CoA carboxylase alpha subunit: PCCA (308245327); propionyl-CoA carboxylase beta subunit: PCCB (308251469).
  Isocitrate <=> 2-Oxoglutarate. Isocitrate + NAD+ <=> 2-Oxoglutarate + CO2 + NADH + H+ (R00709, EC 1.1.1.41). Catalysed by isocitrate dehydrogenase (NAD+): IDH3A (308239159), IDH3G (308240376), IDH3B (308256941).
  Isocitrate <=> Oxalosuccinate. Isocitrate + NADP+ <=> Oxalosuccinate + NADPH + H+ (R01899, EC 1.1.1.42). Catalysed by isocitrate dehydrogenase: IDH2 (308238927), IDH1 (308248078).
  Oxalosuccinate <=> 2-Oxoglutarate. Oxalosuccinate <=> 2-Oxoglutarate + CO2 (R00268, EC 1.1.1.42). Catalysed by isocitrate dehydrogenase: IDH2, IDH1.
  (S)-Malate <=> Fumarate. (S)-Malate <=> Fumarate + H2O (R01082, EC 4.2.1.2). Catalysed by fumarate hydratase, class II: FH (308238885).
  D-Glucose 1-phosphate <=> alpha-D-Glucose 6-phosphate (R00959, EC 5.4.2.2). Catalysed by phosphoglucomutase: PGM1 (308242480).
  6-Phospho-D-gluconate <=> D-Ribulose 5-phosphate. 6-Phospho-D-gluconate + NADP+ <=> D-Ribulose 5-phosphate + CO2 + NADPH + H+ (R01528, EC 1.1.1.44). Catalysed by 6-phosphogluconate dehydrogenase: PGD (308242387).
  6-Phospho-D-gluconate <=> D-Ribulose 5-phosphate. 6-Phospho-D-gluconate + NAD+ <=> D-Ribulose 5-phosphate + CO2 + NADH + H+ (R10221, EC 1.1.1.343). Catalysed by 6-phosphogluconate dehydrogenase: PGD.
  D-Glucose 1-phosphate <=> D-Glucose 6-phosphate (R08639, EC 5.4.2.2). Catalysed by phosphoglucomutase: PGM1.
  D-Glucose 6-phosphate <=> D-Glucose. ATP + D-Glucose <=> ADP + D-Glucose 6-phosphate (R00299, EC 2.7.1.1). Catalysed by hexokinase: HK3 (308249861), HK2 (308256412), HK1 (308257881), HKDC1 (308257882).
  D-Glucono-1,5-lactone <=> D-Gluconic acid. D-Glucono-1,5-lactone + H2O <=> D-Gluconic acid (R01519, EC 3.1.1.17). Catalysed by gluconolactonase: RGN (308240558).
  D-Gluconic acid <=> 6-Phospho-D-gluconate. ATP + D-Gluconic acid <=> ADP + 6-Phospho-D-gluconate (R01737, EC 2.7.1.12). Catalysed by gluconokinase: IDNK (308247786).
  D-Glucose 6-phosphate <=> D-Glucose. D-Glucose 6-phosphate + H2O <=> D-Glucose + Orthophosphate (R00303, EC 3.1.3.9). Catalysed by glucose-6-phosphatase: G6PC2 (308248605), G6PC1 (308253159), G6PC3 (308253335).
  D-Glucose 6-phosphate <=> 1D-myo-Inositol 3-phosphate (R07324, EC 5.5.1.4). Catalysed by myo-inositol-1-phosphate synthase: ISYNA1 (308250069).
  1D-myo-Inositol 3-phosphate <=> myo-Inositol. 1D-myo-Inositol 3-phosphate + H2O <=> myo-Inositol + Orthophosphate (R01187, EC 3.1.3.25). Catalysed by myo-inositol-1(or 4)-monophosphatase: IMPA1 (308236894), IMPA2 (308256855).
  Starch <=> D-Glucose 1-phosphate. Starch + Orthophosphate <=> Amylose + D-Glucose 1-phosphate (R02111, EC 2.4.1.1). Catalysed by glycogen debranching enzyme: AGL (308237371).
  Succinate <=> Succinyl-CoA. GTP + Succinate + CoA <=> GDP + Orthophosphate + Succinyl-CoA (R00432, EC 6.2.1.4). Catalysed by succinyl-CoA synthetase alpha subunit: SUCLG1 (308256071); succinyl-CoA synthetase beta subunit: SUCLA2 (308244929), SUCLG2 (308252245).
  Succinate <=> Succinyl-CoA. ITP + Succinate + CoA <=> IDP + Orthophosphate + Succinyl-CoA (R00727, EC 6.2.1.4). Catalysed by succinyl-CoA synthetase alpha subunit: SUCLG1; succinyl-CoA synthetase beta subunit: SUCLA2, SUCLG2.
  Succinate <=> Fumarate. Quinone + Succinate <=> Hydroquinone + Fumarate (R02164, EC 1.3.5.1). Catalysed by succinate dehydrogenase (ubiquinone) cytochrome b560 subunit: SDHC (308237668).
  Cadaverine <=> 5-Aminopentanal. Cadaverine + H2O + Oxygen <=> 5-Aminopentanal + Ammonia + Hydrogen peroxide (R06740, EC 1.4.3.21). Catalysed by primary-amine oxidase: AOC2, AC0HY7_020998, AC0HY7_021058.
  AMP <=> ADP. ATP + AMP <=> 2 ADP (R00127, EC 2.7.4.3). Catalysed by adenylate kinase: AK6 (308255365).
  IMP <=> 1-(5'-Phosphoribosyl)-5-formamido-4-imidazolecarboxamide. IMP + H2O <=> 1-(5'-Phosphoribosyl)-5-formamido-4-imidazolecarboxamide (R01127, EC 3.5.4.10). Catalysed by phosphoribosylaminoimidazolecarboxamide formyltransferase / IMP cyclohydrolase: ATIC (308247986).
  Xanthosine 5'-phosphate <=> Xanthine. Xanthosine 5'-phosphate + Diphosphate <=> Xanthine + 5-Phospho-alpha-D-ribose 1-diphosphate (R02142, EC 2.4.2.8). Catalysed by hypoxanthine phosphoribosyltransferase: HPRT1 (308240580), AC0HY7_020065 (308253232).
  Xanthosine 5'-phosphate <=> Xanthosine. Xanthosine 5'-phosphate + H2O <=> Xanthosine + Orthophosphate (R02719, EC 3.1.3.5). Catalysed by 5'-nucleotidase: NT5C2 (308233930), NT5C1A (308240947), AC0HY7_014765 (308247932), NT5C (308252500).
  L-Asparagine <=> L-Aspartate. L-Asparagine + H2O <=> L-Aspartate + Ammonia (R00485, EC 3.5.1.1). Catalysed by L-asparaginase / beta-aspartyl-peptidase: ASRGL1 (308233991).
  L-Asparagine <=> L-Aspartate. ATP + L-Aspartate + L-Glutamine + H2O <=> AMP + Diphosphate + L-Asparagine + L-Glutamate (R00578, EC 6.3.5.4). Catalysed by asparagine synthase (glutamine-hydrolysing): ASNS (308246339).
  N-Acetylornithine <=> L-Ornithine. N-Acetylornithine + H2O <=> Acetate + L-Ornithine (R00669, EC 3.5.1.14). Catalysed by aminoacylase: ACY1 (308250050).
  (S)-Lactate <=> Pyruvate. (S)-Lactate + NAD+ <=> Pyruvate + NADH + H+ (R00703, EC 1.1.1.27). Catalysed by L-lactate dehydrogenase: LDHA (308234344), AC0HY7_001179 (308234346), AC0HY7_008640 (308241807), LDHB (308245433).
  Ethanol <=> Acetaldehyde. Ethanol + NADP+ <=> Acetaldehyde + NADPH + H+ (R00746, EC 1.1.1.2). Catalysed by alcohol dehydrogenase (NADP+): AKR1A1 (308242281).
  Ethanol <=> Acetaldehyde. Ethanol + NAD+ <=> Acetaldehyde + NADH + H+ (R00754, EC 1.1.1.1). Catalysed by S-(hydroxymethyl)glutathione dehydrogenase / alcohol dehydrogenase: AC0HY7_010319 (308243486); alcohol dehydrogenase 6: ADH6 (308236932).
  5-Phosphoribosylamine <=> 5-Phospho-alpha-D-ribose 1-diphosphate. 5-Phosphoribosylamine + Diphosphate + L-Glutamate <=> L-Glutamine + 5-Phospho-alpha-D-ribose 1-diphosphate + H2O (R01072, EC 2.4.2.14). Catalysed by amidophosphoribosyltransferase: PPAT (308258274).
  Butanoyl-CoA <=> Crotonoyl-CoA. Butanoyl-CoA + FAD <=> FADH2 + Crotonoyl-CoA (R01175, EC 1.3.3.6, 1.3.8.7). Catalysed by acyl-CoA oxidase: ACOX3, ACOX1; acyl-CoA dehydrogenase: ACADM (308243147), AC0HY7_022799 (308255966).
  alpha-D-Glucose <=> beta-D-Glucose (R01602, EC 5.1.3.3). Catalysed by aldose 1-epimerase: GALM (308256470).
  beta-D-Glucose <=> beta-D-Glucose 6-phosphate. ATP + beta-D-Glucose <=> ADP + beta-D-Glucose 6-phosphate (R01600, EC 2.7.1.1). Catalysed by hexokinase: HK3, HK2, HK1, HKDC1.
  alpha-D-Glucose <=> alpha-D-Glucose 6-phosphate. ATP + alpha-D-Glucose <=> ADP + alpha-D-Glucose 6-phosphate (R01786, EC 2.7.1.1). Catalysed by hexokinase: HK3, HK2, HK1, HKDC1.
  (S)-3-Hydroxybutanoyl-CoA <=> Acetoacetyl-CoA. (S)-3-Hydroxybutanoyl-CoA + NAD+ <=> Acetoacetyl-CoA + NADH + H+ (R01975, EC 1.1.1.35). Catalysed by enoyl-CoA hydratase / 3-hydroxyacyl-CoA dehydrogenase / 3,2-trans-enoyl-CoA isomerase: EHHADH (308241793).
  2-Hexaprenyl-3-methyl-5-hydroxy-6-methoxy-1,4-benzoquinone <=> Ubiquinone-6. 2-Hexaprenyl-3-methyl-5-hydroxy-6-methoxy-1,4-benzoquinone + S-Adenosyl-L-methionine <=> Ubiquinone-6 + S-Adenosyl-L-homocysteine (R02175, EC 2.1.1.64). Catalysed by polyprenyldihydroxybenzoate methyltransferase / 3-demethylubiquinol 3-O-methyltransferase: COQ3.
  Bilirubin beta-diglucuronide <=> D-Urobilinogen. Bilirubin beta-diglucuronide + 2 H2O + 3 Reduced acceptor <=> D-Urobilinogen + 2 D-Glucuronate + 3 Acceptor (R04979, EC 3.2.1.31). Catalysed by beta-glucuronidase: GUSB (308254859).
  Bilirubin <=> Biliverdin. Bilirubin + NAD+ <=> Biliverdin + NADH + H+ (R02391, EC 1.3.1.24). Catalysed by biliverdin reductase: BLVRA (308246978).
  Bilirubin <=> Biliverdin. Bilirubin + NADP+ <=> Biliverdin + NADPH + H+ (R02393, EC 1.3.1.24). Catalysed by biliverdin reductase: BLVRA.
  Long-chain acyl-CoA <=> Long-chain fatty acid. Long-chain acyl-CoA + H2O <=> Long-chain fatty acid + CoA (R09450, EC 3.1.2.2). Catalysed by acyl-coenzyme A thioesterase 7: ACOT7 (308242432).
  (S)-3-Hydroxybutanoyl-CoA <=> Crotonoyl-CoA. (S)-3-Hydroxybutanoyl-CoA <=> Crotonoyl-CoA + H2O (R03026, EC 4.2.1.17). Catalysed by enoyl-CoA hydratase: ECHS1 (308234811); enoyl-CoA hydratase / 3-hydroxyacyl-CoA dehydrogenase / 3,2-trans-enoyl-CoA isomerase: EHHADH; enoyl-CoA hydratase / long-chain 3-hydroxyacyl-CoA dehydrogenase: HADHA (308256210).
  (S)-2-Methylbutanoyl-CoA <=> 2-Methylbut-2-enoyl-CoA. (S)-2-Methylbutanoyl-CoA + Acceptor <=> 2-Methylbut-2-enoyl-CoA + Reduced acceptor (R03172, EC 1.3.8.7). Catalysed by acyl-CoA dehydrogenase: ACADM, AC0HY7_022799.
  Lathosterol <=> 5alpha-Cholest-8-en-3beta-ol (R03353, EC 5.3.3.5). Catalysed by cholestenol Delta-isomerase: EBP.
  5-Phosphoribosylamine <=> 5'-Phosphoribosylglycinamide. ATP + 5-Phosphoribosylamine + Glycine <=> ADP + Orthophosphate + 5'-Phosphoribosylglycinamide (R04144, EC 6.3.4.13). Catalysed by phosphoribosylamine--glycine ligase / phosphoribosylglycinamide formyltransferase / phosphoribosylformylglycinamidine cyclo-ligase: GART (308242322), AC0HY7_024551 (308257718).
  5'-Phosphoribosylglycinamide <=> 5'-Phosphoribosyl-N-formylglycinamide. 10-Formyltetrahydrofolate + 5'-Phosphoribosylglycinamide <=> Tetrahydrofolate + 5'-Phosphoribosyl-N-formylglycinamide (R04325, EC 2.1.2.2). Catalysed by phosphoribosylamine--glycine ligase / phosphoribosylglycinamide formyltransferase / phosphoribosylformylglycinamidine cyclo-ligase: GART, AC0HY7_024551.
  5'-Phosphoribosyl-N-formylglycinamide <=> 2-(Formamido)-N1-(5'-phosphoribosyl)acetamidine. ATP + 5'-Phosphoribosyl-N-formylglycinamide + L-Glutamine + H2O <=> ADP + Orthophosphate + 2-(Formamido)-N1-(5'-phosphoribosyl)acetamidine + L-Glutamate (R04463, EC 6.3.5.3). Catalysed by phosphoribosylformylglycinamidine synthase: PFAS (308254176).
  2-(Formamido)-N1-(5'-phosphoribosyl)acetamidine <=> Aminoimidazole ribotide. ATP + 2-(Formamido)-N1-(5'-phosphoribosyl)acetamidine <=> ADP + Orthophosphate + Aminoimidazole ribotide (R04208, EC 6.3.3.1). Catalysed by phosphoribosylamine--glycine ligase / phosphoribosylglycinamide formyltransferase / phosphoribosylformylglycinamidine cyclo-ligase: GART, AC0HY7_024551.
  1-(5-Phospho-D-ribosyl)-5-amino-4-imidazolecarboxylate <=> Aminoimidazole ribotide. 1-(5-Phospho-D-ribosyl)-5-amino-4-imidazolecarboxylate <=> Aminoimidazole ribotide + CO2 (R04209, EC 4.1.1.21). Catalysed by phosphoribosylaminoimidazole carboxylase / phosphoribosylaminoimidazole-succinocarboxamide synthase: PAICS (308233170).
  1-(5-Phospho-D-ribosyl)-5-amino-4-imidazolecarboxylate <=> 1-(5'-Phosphoribosyl)-5-amino-4-(N-succinocarboxamide)-imidazole. ATP + 1-(5-Phospho-D-ribosyl)-5-amino-4-imidazolecarboxylate + L-Aspartate <=> ADP + Orthophosphate + 1-(5'-Phosphoribosyl)-5-amino-4-(N-succinocarboxamide)-imidazole (R04591, EC 6.3.2.6). Catalysed by phosphoribosylaminoimidazole carboxylase / phosphoribosylaminoimidazole-succinocarboxamide synthase: PAICS.
  1-(5'-Phosphoribosyl)-5-amino-4-imidazolecarboxamide <=> 1-(5'-Phosphoribosyl)-5-formamido-4-imidazolecarboxamide. 10-Formyltetrahydrofolate + 1-(5'-Phosphoribosyl)-5-amino-4-imidazolecarboxamide <=> Tetrahydrofolate + 1-(5'-Phosphoribosyl)-5-formamido-4-imidazolecarboxamide (R04560, EC 2.1.2.3). Catalysed by phosphoribosylaminoimidazolecarboxamide formyltransferase / IMP cyclohydrolase: ATIC.
  (2S,3S)-3-Hydroxy-2-methylbutanoyl-CoA <=> 2-Methylacetoacetyl-CoA. (2S,3S)-3-Hydroxy-2-methylbutanoyl-CoA + NAD+ <=> 2-Methylacetoacetyl-CoA + NADH + H+ (R04203, EC 1.1.1.35). Catalysed by enoyl-CoA hydratase / 3-hydroxyacyl-CoA dehydrogenase / 3,2-trans-enoyl-CoA isomerase: EHHADH.
  (2S,3S)-3-Hydroxy-2-methylbutanoyl-CoA <=> 2-Methylbut-2-enoyl-CoA. (2S,3S)-3-Hydroxy-2-methylbutanoyl-CoA <=> 2-Methylbut-2-enoyl-CoA + H2O (R04204, EC 4.2.1.17). Catalysed by enoyl-CoA hydratase: ECHS1; enoyl-CoA hydratase / 3-hydroxyacyl-CoA dehydrogenase / 3,2-trans-enoyl-CoA isomerase: EHHADH; enoyl-CoA hydratase / long-chain 3-hydroxyacyl-CoA dehydrogenase: HADHA.
  1,7-Dimethylxanthine <=> 5-Acetylamino-6-formylamino-3-methyluracil (R07940, EC 2.3.1.5). Catalysed by arylamine N-acetyltransferase: AC0HY7_011492 (308244659).
  1,7-Dimethylxanthine <=> 1,7-Dimethyluric acid. 1,7-Dimethylxanthine + Oxygen + H2O <=> 1,7-Dimethyluric acid + Hydrogen peroxide (R07977, EC 1.17.3.2). Catalysed by xanthine dehydrogenase/oxidase: XDH (308257327).
  Very-long-chain (3R)-3-hydroxyacyl-CoA <=> Very-long-chain 3-oxoacyl-CoA. Very-long-chain (3R)-3-hydroxyacyl-CoA + NADP+ <=> Very-long-chain 3-oxoacyl-CoA + NADPH + H+ (R10826, EC 1.1.1.330). Catalysed by 17beta-estradiol 17-dehydrogenase / very-long-chain 3-oxoacyl-CoA reductase: HSD17B12 (308234808).
  Very-long-chain trans-2,3-dehydroacyl-CoA <=> Very-long-chain acyl-CoA. Very-long-chain acyl-CoA + NADP+ <=> Very-long-chain trans-2,3-dehydroacyl-CoA + NADPH + H+ (R10828, EC 1.3.1.93). Catalysed by very-long-chain enoyl-CoA reductase: TECR (308249919).
  UDP-glucose <=> D-Glucose 1-phosphate. UDP-glucose + H2O <=> UMP + D-Glucose 1-phosphate (R00287, EC 3.6.1.9). Catalysed by ectonucleotide pyrophosphatase/phosphodiesterase family member 1/3: ENPP1 (308246180), ENPP3 (308247672).
  D-Fructose <=> D-Fructose 6-phosphate. ATP + D-Fructose <=> ADP + D-Fructose 6-phosphate (R00760, EC 2.7.1.1). Catalysed by hexokinase: HK3, HK2, HK1, HKDC1.
  Sucrose <=> D-Fructose. Sucrose + H2O <=> D-Fructose + D-Glucose (R00801, EC 3.2.1.10, 3.2.1.20, 3.2.1.48). Catalysed by sucrase-isomaltase: SI (308240808); lysosomal alpha-glucosidase: GAA (308253445); neutral alpha-glucosidase C: GANC (308236124).
  (S)-3-Methyl-2-oxopentanoic acid + Enzyme N6-(lipoyl)lysine <=> [Dihydrolipoyllysine-residue (2-methylpropanoyl)transferase] S-(2-methylbutanoyl)dihydrolipoyllysine + CO2 (R04225, EC 1.2.4.4). Catalysed by 2-oxoisovalerate dehydrogenase E1 component subunit alpha: BCKDHA (308236171).
  Enzyme N6-(dihydrolipoyl)lysine + NAD+ <=> Enzyme N6-(lipoyl)lysine + NADH + H+ (R07618, EC 1.8.1.4). Catalysed by dihydrolipoyl dehydrogenase: DLD.

[Other genes on the map]
  BPNT2 (308236479): Golgi-resident PAP phosphatase [K15759; EC 3.1.3.7]

[Modules complete in this genome]
  C10-C20 isoprenoid biosynthesis, non-plant eukaryotes (M00367)
  Heme biosynthesis, animals and fungi, glycine => heme (M00868)
